AGORA2 Helicobacter pylori Hp P 13: Purine catabolism
Organism: Helicobacter pylori Hp P 13
10 reactions and 12 genes.
Reactions are grouped by the subsystem they have in other AGORA2 strains.

1. 5-Hydroxyisourate amidohydrolase
   5-Hydroxyisourate + H2O <-> 5-Hydroxy-2-oxo-4-ureido-2,5-dihydro-1H-imidazole-5-carboxylate + H+  (cytoplasm)
   Genes: DV49_RS04785 or WP_000406675.1 or DV49_RS06800 or WP_000924900.1

2. Purine nucleoside:orthophosphate ribosyltransferase
   Nebularine + phosphate <-> Purine + alpha-D-Ribose 1-phosphate  (cytoplasm)
   Genes: WP_000187727.1 or WP_001899929.1 or WP_000725430.1

3. Purine-Nucleoside Phosphorylase (Guanosine), EC 2.4.2.1, 2.4.2.15
   Guanosine + phosphate <-> Guanine + alpha-D-Ribose 1-phosphate  (cytoplasm)
   Genes: DV49_RS09345 or WP_000187727.1 or WP_001899929.1 or WP_000725430.1 or WP_000404052.1
   Rhea 13236; KEGG R02147; MetaNetX MNXR103345

4. Purine-Nucleoside Phosphorylase (Deoxyguanosine), EC 2.4.2.1, 2.4.2.4
   Deoxyguanosine + phosphate <-> 2-Deoxy-D-ribose 1-phosphate + Guanine  (cytoplasm)
   Genes: DV49_RS09345 or WP_000725430.1 or WP_001899929.1 or WP_000187727.1
   Rhea 27741; KEGG R01969; MetaNetX MNXR103346

5. Purine-Nucleoside Phosphorylase (Deoxyadenosine), EC 2.4.2.1
   2-deoxyadenosine + phosphate <-> 2-Deoxy-D-ribose 1-phosphate + Adenine  (cytoplasm)
   Genes: DV49_RS09345 or WP_000725430.1 or WP_001899929.1 or WP_000187727.1
   Rhea 27745; KEGG R02557; MetaNetX MNXR103344

6. Purine-Nucleoside Phosphorylase (Deoxyinosine), EC 2.4.2.1, 2.4.2.4
   Deoxyinosine + phosphate <-> 2-Deoxy-D-ribose 1-phosphate + Hypoxanthine  (cytoplasm)
   Genes: DV49_RS09345 or WP_000187727.1 or WP_001899929.1 or WP_000725430.1
   Rhea 27753; KEGG R02748; MetaNetX MNXR103348

7. Purine-Nucleoside Phosphorylase (Inosine), EC 2.4.2.1, 2.4.2.15
   Inosine + phosphate <-> Hypoxanthine + alpha-D-Ribose 1-phosphate  (cytoplasm)
   Genes: DV49_RS09345 or WP_000187727.1 or WP_001899929.1 or WP_000725430.1 or WP_000404052.1
   Rhea 27649; KEGG R01863; MetaNetX MNXR103347

8. 5-Ureido-4-imidazole carboxylate hydrolase
   5-Ureido-4-imidazole carboxylate + H2O + 2 H+ <-> 4-Amino-5-imidazolecarboxylic acid + CO2 + Ammonium  (cytoplasm)
   Genes: DV49_RS03685 or WP_000827179.1

9. Ureidoglycine aminohydrolase, EC 3.5.3.26
   H2O + Ureidoglycine <-> Ammonium + (-)-Ureidoglycolate  (cytoplasm)
   Genes: WP_000827179.1 or DV49_RS03685
   MetaNetX MNXR84385

10. xanthine phosphoribosyltransferase, EC 2.4.2.22, 2.4.2.8
   5-Phospho-alpha-D-ribose 1-diphosphate + Xanthine -> Diphosphate + Xanthosine 5-phosphate  (cytoplasm)
   Genes: DV49_RS07550
   KEGG R02142; MetaNetX MNXR105243

Genes: DV49_RS04785, WP_000406675.1, DV49_RS06800, WP_000924900.1, WP_000187727.1, WP_001899929.1, WP_000725430.1, DV49_RS09345, WP_000404052.1, DV49_RS03685, WP_000827179.1, DV49_RS07550